2702.148 (emmamglass/bacterialvaginosis_interactions): Taurine and hypotaurine metabolism
Organism: Gardnerella vaginalis
3 reactions and 2 genes.
The model file names no subsystems; reactions are grouped by the subsystem or pathway that their identifiers have in BiGG, VMH, KEGG or MetaCyc, so a group may be only a fragment of its pathway.
The model names genes by KEGG entries, such as gva:HMPREF0424_0624. These are probably homologs, not this organism's own genes.

1. Acetyl-Coa:Phosphate Acetyltransferase (rxn34298_c), EC 2.3.1.8
   Phosphate + Acetyl-CoA <=> Acetylphosphate + CoA  (cytosol)
   Genes: gva:HMPREF0424_0624

2. Acetate Kinase (Ec:2.7.2.1) (rxn34299_c), EC 2.7.2.15
   ATP + Acetate <=> ADP + Acetylphosphate  (cytosol)
   Genes: gva:HMPREF0424_0623

3. Cysteamine:oxygen oxidoreductase (rxn01785_c), EC 1.13.11.19
   Cysteamine + O2 <=> Hypotaurine + H+  (cytosol)

Genes: gva:HMPREF0424_0624, gva:HMPREF0424_0623